AGORA2 Streptococcus mutans TCI 399: Propanoate metabolism
Organism: Streptococcus mutans TCI 399
9 reactions and 16 genes.

1. 2-Hydroxybutyrate:NAD+ Oxidoreductase, EC 1.1.1.27
   2-Hydroxybutyrate + NAD+ ⇌ 2-Oxobutanoate + H+ + NADH  (cytosol)
   Genes: I6L88_RS03870 [WP_002262228.1] or K3W_RS0105035

2. 2-Oxobutanoate formate lyase, EC 2.3.1.54
   2-Oxobutanoate + CoA → Formate + Propanoyl-CoA  (cytosol)
   Genes: K3W_RS0102180 or K3W_RS0101765

3. Phosphate acetyltransferase, EC 2.3.1.8
   phosphate + Propanoyl-CoA → CoA + Propanoyl phosphate  (cytosol)
   Genes: pta [WP_002267685.1] or K3W_RS0104705

4. Propionate kinase, EC 2.7.2.1
   ADP + Propanoyl phosphate ⇌ ATP + Propionate  (cytosol)
   Genes: K3W_RS0108905 or K3W_RS0105890 or WP_019322079.1 or I6L88_RS00060 [WP_002263443.1]

5. S 2 Methyl 3 oxopropanoyl CoA pyruvate carboxyltransferase
   (S)-methylmalonyl-CoA(5-) + Pyruvate ⇌ Oxaloacetate + Propanoyl-CoA  (cytosol)
   Genes: WP_002262007.1 or K3W_RS0103855

6. Malonyl CoA pyruvate carboxytransferase
   Malonyl-CoA + Pyruvate ⇌ Acetyl-CoA + Oxaloacetate  (cytosol)
   Genes: WP_002262007.1 or K3W_RS0103855

7. Acetoacetyl Coenzyme A:Acetate Coa-Transferase, EC 6.2.1.16
   Acetoacetate + ATP + CoA → Acetoacetyl-CoA + AMP + Diphosphate  (cytosol)
   Genes: K3W_RS0106100 and unknown gene

8. ATP:branched-chain-fatty-acid 1-phosphotransferase
   ATP + H+ + Isobutyrate, 2-Methylpropanoate ⇌ 2-Methylpropanoyl phosphate + ADP  (cytosol)
   Genes: WP_002262528.1

9. 3-Oxopropanoate:NADP+ oxidoreductase (decarboxylating, CoA-acetylating)
   CoA + 3-oxopropanoate + NADP+ ⇌ H+ + Malonyl-CoA + NADPH  (cytosol)
   Genes: K3W_RS0104415 or I6L88_RS04405 [WP_002263802.1]